Phenylpropanoid biosynthesis in Neisseria weaveri
Subsystem of 28091.9 (emmamglass/PATHGENN), a genome-scale metabolic model of Neisseria weaveri. It holds 4 reactions and 3 genes.
The model file names no subsystems; reactions are grouped by the subsystem or pathway that their identifiers have in BiGG, VMH, KEGG or MetaCyc, so a group may be only a fragment of its pathway.
Identifiers like npu:Npun_R3683 are KEGG genes, often of other species, which seem to stand in for this genome's matching genes.

reaction | equation | compartment | EC | gene rule | PMID
rxn33703_c: S-Adenosyl-L-Methionine:Caffeoyl-Coa 3-O-Methyltransferase | 5-Hydroxyferuloyl-CoA + S-Adenosyl-L-methionine <-> Sinapoyl-CoA + S-Adenosyl-homocysteine + H+ | cytosol | 2.1.1.104 | npu:Npun_R3683 | -
rxn33569_c: Beta-D-Glucosyl-2-Coumarinate Glucohydrolase | beta-D-Glucosyl-2-coumarinate + H2O <-> beta-D-Glucose + 2-Coumarinate | cytosol | 3.2.1.21 | lxy:O159_27230 | -
rxn02118_c: phenylacrylic acid decarboxylase | 4-Coumarate + H+ -> 4-Vinylphenol + CO2 | cytosol | 4.1.1.- | nwe:SAMEA3174300_0654 | -
rxn02415_c: rxn02415 | Caffeate + H+ -> 3,4-Dihydroxystyrene + CO2 | cytosol | 4.1.1.- | nwe:SAMEA3174300_0654 | -

Genes: npu:Npun_R3683, lxy:O159_27230, nwe:SAMEA3174300_0654